pentose phosphate pathway (oxidative branch) I in an organism or community that the file does not name
Subsystem of 1_base (AuReMe/MeneVal), a genome-scale metabolic model of an organism or community that the file does not name. It holds 3 reactions and 4 genes.

reaction | equation | compartment | EC | gene rule | PMID
GLU6PDEHYDROG-RXN: Glucose-6-phosphate 1-dehydrogenase | D-glucopyranose 6-phosphate + NADP+ -> 6-phospho D-glucono-1,5-lactone + NADPH + H+ | cytosol | - | c2265 | -
6PGLUCONOLACT-RXN: 6-Phospho-D-glucono-1,5-lactone lactonohydrolase | 6-phospho D-glucono-1,5-lactone + H2O -> H+ + D-gluconate 6-phosphate | cytosol | - | (c4640) or (c0844) | -
RXN-9952: 6-phosphogluconate dehydrogenase, decarboxylating | D-gluconate 6-phosphate + NADP+ -> D-ribulose 5-phosphate + CO2 + NADPH | cytosol | - | c2556 | -